Quorum sensing - Acidovorax sp. KKS102
KEGG pathway ack02024
Organism: Acidovorax sp. KKS102 (Prokaryotes > Bacteria > Betaproteobacteria > Acidovorax)
Derived from the reference map by orthology, which does not show that the pathway is active here.
Class: Cellular Processes > Cellular community - prokaryotes

Interactions and regulation (reference wiring, genes placed by orthology)
* Key: -> activation, -| inhibition, => induced expression, =| repressed expression, --- binding, -+- dissociation, ..> indirect effect, -/- lost interaction, ... state change.
* C380_19780 [glrK] -> C380_19790 [glrR] (phosphorylation)

Genes
* hfq (C380_08415): RNA-binding protein Hfq [K03666]
* C380_22090: anthranilate synthase component I [K01657; EC 4.1.3.27]
* C380_22080: anthranilate synthase component II [K01658; EC 4.1.3.27]
* C380_00275: phospho-2-dehydro-3-deoxyheptonate aldolase [K01626; EC 2.5.1.54]
* C380_19895: phospho-2-dehydro-3-deoxyheptonate aldolase [K01626; EC 2.5.1.54]
* C380_19780: integral membrane sensor signal transduction histidine kinase [K07711; EC 2.7.13.3]
* C380_19790: putative two component sigma-54 specific transcriptional regulator [K07715]
* C380_18050: flagellar transcriptional activator [K02403]
* C380_18055: transcriptional activator FlhC [K02402]
* C380_12770: two-component system response regulator KdpE [K07667]
* C380_14405: putative conjugal transfer protein [K20527; EC 7.4.2.8]
* trbB (C380_15985): Conjugative transfer protein TrbB [K20527; EC 7.4.2.8]
* C380_14400: conjugal transfer protein TrbC [K20528]
* trbC (C380_15990): Conjugal transfer protein TrbC [K20528]
* trbD (C380_15995): conjugal transfer protein [K20529]
* C380_14395: putative conjugal transfer TrbD transmembrane protein [K20529]
* trbE (C380_16000): conjugal transfer ATPase TrbE [K20530; EC 7.4.2.8]
* C380_14390: conjugal transfer ATPase TrbE [K20530; EC 7.4.2.8]
* trbJ (C380_16005): conjugal transfer protein TrbJ [K20266]
* C380_14385: conjugal transfer protein TrbJ [K20266]
* trbL (C380_16015): conjugal transfer protein TrbL [K07344]
* C380_14380: conjugal transfer protein TrbL [K07344]
* C380_14375: conjugal transfer protein TrbF [K20531]
* trbF (C380_16020): conjugal transfer protein TrbF [K20531]
* C380_14370: p-type conjugative transfer protein trbg [K20532]
* trbG (C380_16025): P-type conjugative transfer protein TrbG [K20532]
* trbI (C380_16030): conjugation TrbI family protein [K20533]
* C380_14365: conjugation TrbI family protein [K20533]
* C380_10990: family 1 extracellular solute-binding protein [K02055]
* C380_15420: twin-arginine translocation pathway signal protein [K02055]
* C380_08270: extracellular solute-binding protein [K02055]
* C380_15410: binding-protein-dependent transport systems inner membrane component [K02053]
* C380_10980: binding-protein-dependent transport systems inner membrane component [K02053]
* C380_10985: binding-protein-dependent transport systems inner membrane component [K02054]
* C380_15415: binding-protein-dependent transport system inner membrane protein [K02054]
* C380_10995: ABC transporter-like protein [K02052]
* C380_15425: ABC transporter-like protein [K02052]
* C380_03380: extracellular ligand-binding receptor [K01999]
* C380_19370: putative branched chain amino acid ABC transporter substrate-binding protein [K01999]
* C380_02245: extracellular ligand-binding receptor [K01999]
* C380_16405: extracellular ligand-binding receptor [K01999]
* C380_00335: ABC transporter substrate-binding protein [K01999]
* C380_01165: extracellular ligand-binding receptor [K01999]
* C380_02690: hypothetical protein [K01999]
* C380_11740: extracellular ligand-binding receptor [K01999]
* C380_10050: extracellular ligand-binding receptor [K01999]
* C380_23715: ABC transporter leu/Ile/val-binding signal peptide protein [K01999]
* C380_07730: ABC-type transporter, periplasmic component [K01999]
* C380_21595: extracellular ligand-binding receptor [K01999]
* C380_12700: extracellular ligand-binding receptor [K01999]
* C380_17070: extracellular ligand-binding receptor [K01999]
* C380_17335: putative transporter signal peptide protein [K01999]
* C380_17370: putative branched-chain amino acid binding protein [K01999]
* C380_17405: extracellular ligand-binding receptor [K01999]
* C380_13400: extracellular ligand-binding receptor [K01999]
* C380_13465: twin-arginine translocation pathway signal protein [K01999]
* C380_22770: extracellular ligand-binding receptor [K01999]
* C380_16230: extracellular ligand-binding receptor [K01999]
* C380_16385: inner-membrane translocator [K01997]
* C380_00345: ABC transporter permease [K01997]
* C380_01170: inner-membrane translocator [K01997, K01998]
* C380_02700: inner-membrane translocator [K01997]
* C380_11745: inner-membrane translocator [K01997]
* C380_16225: inner-membrane translocator [K01997]
* C380_19390: ABC transporter permease [K01997]
* C380_03405: inner-membrane translocator [K01997]
* C380_07735: ABC branched-chain amino acid family transporter, inner membrane subunit [K01997]
* C380_17075: inner-membrane translocator [K01997]
* C380_06720: inner-membrane translocator [K01997]
* C380_17375: High-affinity branched-chain amino acid transport system permease protein livh [K01997]
* C380_13395: inner-membrane translocator [K01997]
* C380_13470: inner-membrane translocator [K01997]
* C380_22765: inner-membrane translocator [K01997]
* C380_00340: inner-membrane translocator [K01998]
* C380_02695: inner-membrane translocator [K01998]
* C380_11750: inner-membrane translocator [K01998]
* C380_16220: inner-membrane translocator [K01998]
* C380_16380: inner-membrane translocator [K01998]
* C380_03400: inner-membrane translocator [K01998]
* C380_07740: inner-membrane translocator [K01998]
* C380_17080: inner-membrane translocator [K01998]
* C380_17380: branched-chain amino acid transport system permease protein LivM [K01998]
* C380_13390: inner-membrane translocator [K01998]
* C380_13475: inner-membrane translocator [K01998]
* C380_22760: inner-membrane translocator [K01998]
* C380_19385: branched chain amino acid ABC transporter inner membrane protein [K01998]
* C380_06725: inner-membrane translocator [K01998]
* C380_16395: ABC transporter-like protein [K01995]
* C380_00350: ABC transporter-like protein [K01995]
* C380_11755: ABC transporter [K01995]
* C380_02705: sulfate-transporting ATPase [K01995]
* C380_16215: ABC transporter [K01995]
* C380_01175: ABC transporter [K01995]
* C380_19380: ABC transporter-like protein [K01995]
* C380_03395: ABC transporter-like protein [K01995]
* C380_07720: ABC transporter [K01995]
* C380_17085: high-affinity branched-chain amino acidtransport ATP-binding protein livG [K01995]
* C380_06730: monosaccharide-transporting ATPase [K01995]
* C380_17385: ABC transporter-like protein [K01995]
* C380_13385: ABC transporter [K01995]
* C380_13480: ABC transporter-like protein [K01995]
* C380_22755: ABC transporter-like protein [K01995]
* C380_00330: ABC transporter-like protein [K01996]
* C380_01180: ABC transporter [K01996]
* C380_02685: ABC transporter-like protein [K01996]
* C380_11760: ABC transporter [K01996]
* C380_16210: ABC transporter-like protein [K01996]
* C380_16390: ABC transporter [K01996]
* C380_03390: ABC transporter-like protein [K01996]
* C380_07725: ABC transporter-like protein [K01996]
* C380_17090: high-affinity branched-chain amino acidtransport ATP-binding protein livF [K01996]
* C380_17390: ABC transporter-like protein [K01996]
* C380_13380: ABC transporter [K01996]
* C380_13485: ABC transporter-like protein [K01996]
* C380_22750: ABC transporter-like protein [K01996]
* C380_19375: ABC transporter [K01996]
* C380_06735: ABC transporter-like protein [K01996]
* C380_01335: hemagglutinin/hemolysin-like protein [K20276]
* C380_00030: AMP-dependent synthetase and ligase [K01897; EC 6.2.1.3]
* C380_21045: AMP-dependent synthetase and ligase [K01897; EC 6.2.1.3]
* C380_00325: long-chain-fatty-acid--CoA ligase [K01897; EC 6.2.1.3]
* C380_12105: AMP-dependent synthetase and ligase [K01897; EC 6.2.1.3]
* C380_03385: AMP-dependent synthetase and ligase [K01897; EC 6.2.1.3]
* C380_02255: AMP-dependent synthetase and ligase [K01897; EC 6.2.1.3]
* C380_02710: AMP-dependent synthetase and ligase [K01897; EC 6.2.1.3]
* C380_22580: AMP-dependent synthetase and ligase [K01897; EC 6.2.1.3]
* C380_20130: Crp/Fnr family transcriptional regulator [K10914]
* C380_02730: Crp/Fnr family transcriptional regulator [K10914]
* C380_13410: Crp/FNR family transcriptional regulator [K10914]
* C380_23875: cyclic nucleotide-binding protein [K10914]
* C380_02225: putative Crp/Fnr family transcriptional regulator [K10914]
* C380_09470: Crp/FNR family transcriptional regulator [K10914]
* C380_06685: CRP family transcriptional regulator [K10914]
* C380_10110: Crp/FNR family transcriptional regulator [K10914]
* C380_20695: riboflavin biosynthesis protein RibD [K11752; EC 3.5.4.26, 1.1.1.193]
* C380_02065: RND efflux system outer membrane lipoprotein [K18139]
* C380_00605: extracellular solute-binding protein [K02035]
* C380_01475: extracellular solute-binding protein [K02035]
* C380_03890: family 5 extracellular solute-binding protein [K02035]
* C380_04835: ABC transporter substrate-binding protein [K02035]
* C380_03895: binding-protein-dependent transport systems inner membrane component [K02033]
* C380_04855: binding-protein-dependent transport system inner membrane protein [K02033]
* C380_03915: binding-protein-dependent transport system inner membrane protein [K02034]
* C380_04850: binding-protein-dependent transport systems inner membrane component [K02034]
* C380_03920: peptide ABC transporter ATPase [K02031]
* C380_04845: oligopeptide/dipeptide ABC transporter ATPase [K02031]
* C380_03925: peptide ABC transporter ATPase [K02032]
* C380_04840: ABC transporter-like protein [K02032]
* C380_23895: 60 kDa inner membrane insertion protein [K03217]
* secE (C380_02090): preprotein translocase subunit SecE [K03073]
* secG (C380_07630): preprotein translocase subunit SecG [K03075]
* secY (C380_21860): preprotein translocase subunit SecY [K03076]
* C380_23045: preprotein translocase subunit YajC [K03210]
* C380_04535: preprotein translocase subunit SecA [K03070; EC 7.4.2.8]
* C380_19170: signal recognition particle-docking protein FtsY [K03110]
* C380_19130: protein-export protein secB [K03071]
* C380_19805: signal recognition particle protein [K03106; EC 3.6.5.4]
